One subsystem of GCA_001729785.1 (dienerlab/2026_strain_course), a genome-scale metabolic model of an organism or community that the file does not name: 9 reactions and 8 genes.

1. L-serine ammonia-lyase, EC 4.3.1.19
   L-Serine => Pyruvate + NH3  (cytosol)
   Genes: CP017183_1_3745 or CP017183_1_4163
   KEGG R00220, R00223; MetaNetX MNXR104339

2. ATP:acetate phosphotransferase, EC 2.7.2.1
   ATP + Acetate <=> ADP + Acetylphosphate  (cytosol)
   Genes: CP017183_1_2584 or CP017183_1_2975 or CP017183_1_3743
   KEGG R00315; MetaNetX MNXR95269

3. L-threonine ammonia-lyase (2-oxobutanoate-forming), EC 4.3.1.19
   L-Threonine => NH3 + 2-Oxobutyrate  (cytosol)
   Genes: CP017183_1_3745 or CP017183_1_4163
   KEGG R00996; MetaNetX MNXR104714

4. propanoyl-CoA:formate C-propanoyltransferase, EC 2.3.1.-, 2.3.1.54
   CoA + 2-Oxobutyrate => Formate + Propionyl-CoA  (cytosol)
   Genes: CP017183_1_1436 or CP017183_1_3742
   KEGG R06987; MetaNetX MNXR102135

5. propanoyl-CoA:phosphate propanoyltransferase, EC 2.3.1.222
   Phosphate + Propionyl-CoA <=> CoA + Propionyl phosphate  (cytosol)
   Genes: CP017183_1_2976
   KEGG R00921; MetaNetX MNXR102416

6. ATP:propanoate phosphotransferase, EC 2.7.2.15, 2.7.2.1
   ATP + Propionate <=> ADP + Propionyl phosphate  (cytosol)
   Genes: CP017183_1_2584 or CP017183_1_2975 or CP017183_1_3743
   KEGG R01353; MetaNetX MNXR106946

7. ATP:butanoate 1-phosphotransferase, EC 2.7.2.7, 2.7.2.1, 2.7.2.15, 2.7.2.14
   ATP + Butyrate <=> ADP + Butanoylphosphate  (cytosol)
   KEGG R01688; MetaNetX MNXR107122

8. ATP:branched-chain-fatty-acid 1-phosphotransferase, EC 2.7.2.7, 2.7.2.1, 2.7.2.15, 2.7.2.14
   H+ + ATP + Isobutyrate <=> ADP + 2-Methylpropionyl phosphate  (cytosol)
   KEGG R04002; MetaNetX MNXR108581

9. 2-iminopropanoate deaminase, EC 3.5.99.10
   H2O + 2-iminiopropanoate => Pyruvate + NH3  (cytosol)

Genes: CP017183_1_3745, CP017183_1_4163, CP017183_1_2584, CP017183_1_2975, CP017183_1_3743, CP017183_1_2976, CP017183_1_1436, CP017183_1_3742

Subsystem: L-threonine degradation I